Propanoate metabolism in Bdellovibrio bacteriovorus HD100
Subsystem of Bdellovibrio bacteriovorus HD100 (ModelSEED/ProjectNotebooks), a genome-scale metabolic model of Bdellovibrio bacteriovorus HD100. It holds 6 reactions and 4 genes.
The model file names no subsystems; reactions are grouped by the subsystem or pathway that their identifiers have in BiGG, VMH, KEGG or MetaCyc, so a group may be only a fragment of its pathway.

1. Propanoate:CoA ligase (AMP-forming), EC 6.2.1.1, 6.2.1.17
   Propinol adenylate + PPi -> Propionate + ATP + H+  (cytosol)
   Genes: peg_1178

2. Propanoate:CoA ligase (ADP-forming), EC 6.2.1.13
   CoA + Propionate + ATP <-> Phosphate + Propionyl-CoA + ADP  (cytosol)
   Genes: peg_1178

3. Glycerone-phosphate phospho-lyase, EC 4.2.3.3
   Glycerone-phosphate -> Phosphate + 2-Oxopropanal + H+  (cytosol)
   Genes: peg_2792

4. 2-Hydroxybutane-1,2,3-tricarboxylate hydro-lyase, EC 4.2.1.79
   2-Methylcitrate <-> H2O + cis-2-Methylaconitate  (cytosol)
   Genes: peg_2281

5. Propinol adenylate:CoA ligase (AMP-forming), EC 6.2.1.1, 6.2.1.17
   CoA + Propinol adenylate -> Propionyl-CoA + AMP  (cytosol)
   Genes: peg_1178

6. (2S,3R)-3-Hydroxybutane-1,2,3-tricarboxylate pyruvate-lyase, EC 4.1.3.30
   Methylisocitrate <-> Succinate + Pyruvate  (cytosol)
   Genes: peg_2282

Genes: peg_1178, peg_2792, peg_2281, peg_2282